One subsystem of EMBL GEMs Acetonema longum DSM 6540, a genome-scale metabolic model of Acetonema longum DSM 6540: 4 reactions and 4 genes.
The model file names no subsystems; reactions are grouped by the subsystem or pathway that their identifiers have in BiGG, VMH, KEGG or MetaCyc, so a group may be only a fragment of its pathway.

reaction | equation | compartment | EC | gene rule | PMID
4-hydroxybutanoyl-CoA dehydratase | 4-Hydroxybutanoyl-CoA → H2O + Vinylacetyl-CoA | cytosol | - | WP_004093139.1 | -
Butyrate kinase | ATP + Butyrate (n-C4:0) → ADP + Butanoyl phosphate | cytosol | 2.7.2.7 | WP_004099185.1 | -
Phosphate butyryltransferase | Butanoyl-CoA + Phosphate ⇌ CoA + Butanoyl phosphate | cytosol | 2.3.1.19 | WP_004093950.1 | -
HCO3 equilibration reaction | CO2 + H2O ⇌ H+ + Bicarbonate | cytosol | 4.2.1.1 | WP_004099123.1 (can also be spontaneous) | -

Genes: WP_004093139.1, WP_004099185.1, WP_004099123.1, WP_004093950.1

Subsystem: Butanoate metabolism